consensus_com (YunliEricHsieh/IMIC): Reactions with no subsystem (part 149 of 167)
Organism: an organism or community that the file does not name
47517 reactions and 12005 genes.

- H2O + MNXM7214 => MNXM1105027 + MNXM728224 in the cytosol_12. MNXR173406_c12, encoded by HLV32_RS00525 or HLV32_RS01995 or HLV32_RS04315 or HLV32_RS06300 or HLV32_RS06910 or HLV32_RS07935 or HLV32_RS08205 or HLV32_RS10980 or HLV32_RS11335 or HLV32_RS11835.
- H2O + MNXM1103327 => MNXM1105026 + MNXM1107777 in the cytosol_12. MNXR166700_c12, encoded by HLV32_RS00525 or HLV32_RS01995 or HLV32_RS04315 or HLV32_RS06300 or HLV32_RS06910 or HLV32_RS07935 or HLV32_RS08205 or HLV32_RS10980 or HLV32_RS11335 or HLV32_RS11835.
- H2O + MNXM1103327 => MNXM1105027 + MNXM1107777 in the cytosol_12. MNXR173408_c12, encoded by HLV32_RS00160 or HLV32_RS00865 or HLV32_RS01315 or HLV32_RS05970 or HLV32_RS09845 or HLV32_RS11760 or HLV32_RS12250.
- H2O + MNXM1104127 => MNXM112 + MNXM1104129 in the cytosol_12. MNXR173413_c12, encoded by HLV32_RS08065.
- H2O + MNXM1104127 => MNXM1108175 + MNXM1104129 in the cytosol_12. MNXR190381_c12, encoded by HLV32_RS00110 and HLV32_RS00095 or HLV32_RS01005 or HLV32_RS11150.
- H2O + MNXM94643 => MNXM1105026 in the cytosol_12. MNXR173460_c12, encoded by HLV32_RS08065.
- H2O + MNXM74779 => MNXM9 + MNXM73875 in the cytosol_12. MNXR118016_c12, no gene assigned.
- H2O + MNXM5039 => MNXM9 + MNXM1104545 in the cytosol_12. MNXR116282_c12, no gene assigned.
- H2O + MNXM11529 => MNXM9 + MNXM1108092 in the cytosol_12. MNXR122463_c12, encoded by HLV32_RS10985.
- H2O + MNXM734837 => MNXM1137670 + MNXM1108176 in the cytosol_12. MNXR180961_c12, no gene assigned.
- H2O + MNXM739998 => MNXM9 + MNXM737493 in the cytosol_12. MNXR182088_c12, no gene assigned.
- H2O + MNXM734045 => MNXM9 + MNXM734042 in the cytosol_12. MNXR182089_c12, no gene assigned.
- H2O + MNXM1108462 => MNXM9 + MNXM739992 in the cytosol_12. MNXR182090_c12, encoded by HLV32_RS06770 or HLV32_RS10645.
- MNXM1100579 + MNXM114455 => MNXM11 + MNXM1100527 in the cytosol_12. MNXR119576_c12, encoded by HLV32_RS07310.
- 6 H2O + cpd90008 => 6 Maltose + D-Glucose in the extracellular space. rxn90034_c12, encoded by HLV32_RS00395.
- 499 H2O + cpd90020 => 500 D-Glucose in the extracellular space. rxn90112_c12, no gene assigned.
- MNXM730266 => MNXM23 + MNXM172 in the cytosol_12. MNXR151678_c12, encoded by HLV40_RS04365.
- H2O + MNXM1102152 => 2 MNXM1 + MNXM11 + MNXM1104385 in the cytosol_12. MNXR188541_c12, encoded by HLV40_RS03980.
- H2O + MNXM367 => MNXM1 + MNXM90 + MNXM66 in the cytosol_12. MNXR100410_c12, encoded by HLV40_RS11425.
- H2O + MNXM1092627 => MNXM729302 + MNXM217 in the cytosol_12. MNXR109702_c12, encoded by HLV40_RS14545.
- MNXM1836 => H2O + MNXM727325 in the cytosol_12. MNXR147685_c12, encoded by HLV40_RS11610.
- H2O + MNXM2617 => MNXM729302 + MNXM1312 in the cytosol_12. MNXR154640_c12, encoded by HLV40_RS06545.
- MNXM916 => H2O + MNXM1 + MNXM911 in the cytosol_12. MNXR95853_c12, encoded by HLV40_RS05645 or HLV40_RS10655 or HLV40_RS12845 or HLV40_RS09905 or HLV40_RS10655.
- H2O + MNXM729872 => MNXM1105732 + MNXM1106761 in the cytosol_12. MNXR123348_c12, encoded by HLV40_RS12560 or HLV40_RS12565.
- MNXM1873 => H2O + MNXM1 + MNXM480 in the cytosol_12. MNXR108820_c12, encoded by HLV40_RS12805.
- H2O + MNXM1137716 => MNXM9 + MNXM1105941 in the cytosol_12. MNXR195409_c12, encoded by HLV40_RS11835 or HLV40_RS05705.
- H2O + MNXM1103833 => 2 MNXM40333 in the cytosol_12. MNXR190680_c12, encoded by HLV40_RS08975 and HLV40_RS12165.
- H2O + MNXM83848 => 2 MNXM1 + MNXM727276 + MNXM83847 in the cytosol_12. MNXR135801_c12, encoded by HLV40_RS09565.
- H2O + MNXM146502 => MNXM1 + MNXM1106891 + MNXM83847 in the cytosol_12. MNXR135887_c12, encoded by HLV40_RS00445.
- H2O + MNXM2063 => MNXM9 + MNXM1105941 in the cytosol_12. MNXR189729_c12, encoded by HLV40_RS05700.
- H2O + MNXM1137 => MNXM1 + MNXM13 + MNXM114184 in the cytosol_12. MNXR110012_c12, encoded by HLV40_RS02315.
- H2O + MNXM1106687 => MNXM1 + MNXM1104823 + MNXM1101474 in the cytosol_12. MNXR106766_c12, encoded by HLV40_RS10450.
- H2O + MNXM146497 => MNXM1 + MNXM734941 + MNXM83847 in the cytosol_12. MNXR135882_c12, encoded by HLV40_RS05800.
- MNXM728213 => H2O + MNXM555 in the cytosol_12. MNXR146201_c12, no gene assigned.
- H2O + MNXM2090 => MNXM729302 + MNXM792 in the cytosol_12. MNXR152993_c12, encoded by HLV40_RS05645 or HLV40_RS10655 or HLV40_RS12845 or HLV40_RS09905 or HLV40_RS10655.
- MNXM694 => MNXM729302 + MNXM23 in the cytosol_12. MNXR104338_c12, encoded by HLV40_RS06065.
- H2O + MNXM5490 => 2 MNXM1 + MNXM66 + MNXM83847 in the cytosol_12. MNXR135863_c12, encoded by HLV40_RS15605.
- H2O + MNXM3208 => MNXM729302 + MNXM728199 in the cytosol_12. MNXR95816_c12, encoded by HLV40_RS10415.
- H2O + MNXM1137 => MNXM1 + MNXM1805 in the cytosol_12. MNXR100652_c12, encoded by HLV40_RS02030 or HLV40_RS10150 and HLV40_RS10155 and HLV40_RS16600 and HLV40_RS03990.
- MNXM1805 => MNXM13 + MNXM114184 in the cytosol_12. MNXR110387_c12, encoded by HLV40_RS08905 and HLV40_RS10825.
- H2O + MNXM728418 => MNXM1 + MNXM341 in the cytosol_12. MNXR147357_c12, encoded by HLV40_RS10150 and HLV40_RS03990 and HLV40_RS16600 and HLV40_RS10155.
- H2O + MNXM1137 => MNXM1 + MNXM13 + MNXM738834 in the cytosol_12. MNXR134600_c12, encoded by HLV40_RS12450 and HLV40_RS03505.
- H2O + MNXM2239 => MNXM729302 + MNXM383 in the cytosol_12. MNXR154639_c12, encoded by HLV40_RS01245.
- H2O + MNXM59271 => MNXM1107671 + MNXM1105731 in the cytosol_10. MNXR192670_c10, no gene assigned.
- H2O + MNXM328 => MNXM729302 + MNXM1243 in the cytosol_10. MNXR95529_c10, encoded by HLX51_13885.
- H2O + MNXM8670 => MNXM1 + MNXM114 + MNXM29 in the cytosol_10. MNXR137142_c10, no gene assigned.
- H2O + MNXM1093318 => MNXM741173 + MNXM29 + MNXM1106164 in the cytosol_10. MNXR154649_c10, no gene assigned.
- H2O + MNXM1093069 => MNXM37 + 2 MNXM29 in the cytosol_10. MNXR154650_c10, no gene assigned.
- H2O + MNXM1094117 => MNXM741173 + MNXM29 + MNXM737787 in the cytosol_10. MNXR154651_c10, no gene assigned.
- H2O + MNXM1092541 => MNXM1105732 + MNXM1107769 in the cytosol_10. MNXR154660_c10, encoded by HLX51_10900.
- H2O + MNXM1092542 => MNXM1105732 + MNXM1106762 in the cytosol_10. MNXR154661_c10, encoded by HLX51_10900.
- H2O + MNXM1092543 => MNXM1105732 + MNXM142 in the cytosol_10. MNXR154662_c10, encoded by HLX51_10900.
- H2O + MNXM1092544 => MNXM1105732 + MNXM741553 in the cytosol_10. MNXR154663_c10, encoded by HLX51_10900.
- H2O + MNXM1093067 => MNXM37 + MNXM29 in the cytosol_10. MNXR154664_c10, encoded by HLX51_10900.
- H2O + MNXM1093068 => MNXM741173 + MNXM29 in the cytosol_10. MNXR154665_c10, encoded by HLX51_10900.
- H2O + MNXM1093070 => MNXM29 + MNXM738804 in the cytosol_10. MNXR154666_c10, encoded by HLX51_10900.
- H2O + MNXM1093071 => MNXM29 + MNXM737787 in the cytosol_10. MNXR154667_c10, encoded by HLX51_10900.
- H2O + MNXM1093180 => MNXM29 + MNXM1107769 in the cytosol_10. MNXR154668_c10, encoded by HLX51_10900.
- H2O + MNXM1093181 => 2 MNXM1107769 in the cytosol_10. MNXR154669_c10, encoded by HLX51_10900.
- H2O + MNXM739962 => MNXM114 + MNXM29 in the cytosol_10. MNXR152982_c10, encoded by HLX51_10900.
- MNXM1020 + 2 MNXM1107418 => MNXM124865 + MNXM304 in the cytosol_10. MNXR138148_c10, encoded by HLX51_14400.
- 2 Hydrogen peroxide => O2 + 2 H2O in the extracellular space. MNXR96455_e10, encoded by HLX51_10140.
- H2O + MNXM1547 => MNXM1 + MNXM90 + MNXM58 in the cytosol_10. MNXR96704_c10, encoded by HLX51_02765.
- H2O + 2 MNXM735438 + MNXM90 => MNXM1 + 2 MNXM732620 + MNXM289 in the cytosol_10. MNXR111780_c10, encoded by HLX51_05115.
- MNXM90 + MNXM601 => MNXM457 + MNXM765 in the cytosol_10. MNXR136761_c10, encoded by HLX51_05115.
- MNXM11903 => MNXM1 + MNXM8372 + MNXM726712 in the cytosol_10. MNXR96799_c10, encoded by HLX51_07435.
- H2O + MNXM727715 => 2 MNXM29 in the cytosol_10. MNXR100345_c10, encoded by HLX51_10900.
- H2O + MNXM739788 => MNXM29 + MNXM741664 in the cytosol_10. MNXR152180_c10, encoded by HLX51_10900.
- H2O + MNXM1106082 => MNXM1 + MNXM66 + MNXM218 in the cytosol_10. MNXR145114_c10, encoded by HLX51_04885 or HLX51_13405.
- Reduced glutathione + H2O => Cys Gly + L-Glutamate in the extracellular space. MNXR100136_e10, encoded by HLX51_07975.
- Lactose + H2O => D-Galactose + D-Glucose in the extracellular space. MNXR145403_e10, no gene assigned.
- H2O + MNXM4026 => MNXM1105732 + MNXM741173 in the cytosol_10. MNXR101011_c10, encoded by HLX51_10900.
- H2O + MNXM5461 => 2 MNXM1 + MNXM402 + MNXM66 in the cytosol_10. MNXR101162_c10, encoded by HLX51_00250.
- H2O + MNXM5490 => 2 MNXM1 + MNXM1107981 + MNXM66 in the cytosol_10. MNXR101164_c10, encoded by HLX51_00250.
- H2O + MNXM5464 => 2 MNXM1 + MNXM1107900 + MNXM66 in the cytosol_10. MNXR101166_c10, encoded by HLX51_00250.
- Two linked disacharide pentapeptide murein units (uncrosslinked, middle of chain) => D-Alanine + Two disacharide linked murein units, pentapeptide crosslinked tetrapeptide (A2pm->D-ala) (middle of chain) in the extracellular space. MNXR145560_e10, encoded by HLX51_02150 or HLX51_06380 or HLX51_10390.
- Two linked disacharide pentapeptide murein units (uncrosslinked, middle of chain) => D-Alanyl-D-alanine + Two disacharide linked murein units, pentapeptide corsslinked tripeptide (A2pm->A2pm) (middle of chain) in the extracellular space. MNXR152188_e10, encoded by HLX51_02150 or HLX51_06380 or HLX51_10390.
- Three linked disacharide pentapeptide murein units (uncrosslinked, middle of chain) => 2 D-Alanine + Three disacharide linked murein units (pentapeptide crosslinked tetrapeptide (A2pm->D-ala) tetrapeptide corsslinked tetrapeptide (A2pm->D-ala)) (middle of chain) in the extracellular space. MNXR152190_e10, encoded by HLX51_02150 or HLX51_06380 or HLX51_10390.
- H2O + MNXM726951 => MNXM1107769 + MNXM144 in the cytosol_10. MNXR145207_c10, encoded by HLX51_00265.
- Phosphatidylglycerophosphate (didodecanoyl, n-C12:0) + H2O => Phosphatidylglycerol (didodecanoyl, n-C12:0) + Phosphate in the extracellular space. MNXR102560_e10, no gene assigned.
- Phosphatidylglycerophosphate (ditetradecanoyl, n-C14:0) + H2O => Phosphatidylglycerol (ditetradecanoyl, n-C14:0) + Phosphate in the extracellular space. MNXR102561_e10, no gene assigned.
- Phosphatidylglycerophosphate (ditetradec-7-enoyl, n-C14:1) + H2O => Phosphatidylglycerol (ditetradec-7-enoyl, n-C14:1) + Phosphate in the extracellular space. MNXR102562_e10, no gene assigned.
- Phosphatidylglycerophosphate (dihexadecanoyl, n-C16:0) + H2O => Phosphatidylglycerol (dihexadecanoyl, n-C16:0) + Phosphate in the extracellular space. MNXR145980_e10, no gene assigned.
- Phosphatidylglycerophosphate (dihexadec-9-enoyl, n-C16:1) + H2O => Phosphatidylglycerol (dihexadec-9-enoyl, n-C16:1) + Phosphate in the extracellular space. MNXR145982_e10, no gene assigned.
- Phosphatidylethanolamine (didodecanoyl, n-C12:0) + H2O => H+ + Dodecanoate (n-C12:0) + MNXM34808 in the extracellular space. MNXR102974_e10, no gene assigned.
- Phosphatidylethanolamine (ditetradecanoyl, n-C14:0) + H2O => H+ + Tetradecanoate (n-C14:0) + 2-Acyl-sn-glycero-3-phosphoethanolamine (n-C14:0) in the extracellular space. MNXR102975_e10, no gene assigned.
- Phosphatidylethanolamine (ditetradec-7-enoyl, n-C14:1) + H2O => H+ + Tetradecenoate (n-C14:1) + MNXM3447 in the extracellular space. MNXR102976_e10, no gene assigned.
- Phosphatidylethanolamine (dihexadecanoyl, n-C16:0) + H2O => H+ + Hexadecanoate (n-C16:0) + 2-Acyl-sn-glycero-3-phosphoethanolamine (n-C16:0) in the extracellular space. MNXR102977_e10, no gene assigned.
- Phosphatidylethanolamine (dihexadec-9enoyl, n-C16:1) + H2O => H+ + Hexadecenoate (n-C16:1) + 2-Acyl-sn-glycero-3-phosphoethanolamine (n-C16:1) in the extracellular space. MNXR102978_e10, no gene assigned.
- Phosphatidylethanolamine (dioctadecanoyl, n-C18:0) + H2O => H+ + Octadecanoate (n-C18:0) + 2-Acyl-sn-glycero-3-phosphoethanolamine (n-C18:0) in the extracellular space. MNXR146078_e10, no gene assigned.
- Phosphatidylethanolamine (dioctadec-11-enoyl, n-C18:1) + H2O => H+ + Octadecenoate (n-C18:1) + 2-Acyl-sn-glycero-3-phosphoethanolamine (n-C18:1) in the extracellular space. MNXR102980_e10, no gene assigned.
- H2O + MNXM4428 => MNXM26 + MNXM729302 in the cytosol_10. MNXR95815_c10, encoded by HLX51_06780.
- H2O + MNXM1287 => MNXM741173 + MNXM39 in the cytosol_10. MNXR101945_c10, encoded by HLX51_08490.
- 2 MNXM731953 + MNXM1105119 => 3 MNXM1 + 2 MNXM731962 + MNXM727871 in the cytosol_10. MNXR151795_c10, encoded by HLX51_13220.
- 2 MNXM731953 + MNXM727871 => 2 MNXM1 + 2 MNXM731962 + MNXM1108062 in the cytosol_10. MNXR152479_c10, encoded by HLX51_13220.
- H2O + MNXM739483 => MNXM1 + MNXM729595 + MNXM737340 in the cytosol_10. MNXR99706_c10, encoded by HLX51_02440 or HLX51_10365.
- H2O + MNXM1819 => MNXM729302 + MNXM331 in the cytosol_10. MNXR107063_c10, encoded by HLX51_10120 and HLX51_11150.
- MNXM732477 => H2O + MNXM727325 in the cytosol_10. MNXR147661_c10, encoded by HLX51_01765.
- MNXM1836 => H2O + MNXM727325 in the cytosol_10. MNXR147685_c10, encoded by HLX51_01765.
- H2O + MNXM3867 => MNXM9 + MNXM526 in the cytosol_10. MNXR105353_c10, no gene assigned.
- MNXM1734 => H2O + MNXM1627 in the cytosol_10. MNXR99957_c10, encoded by HLX51_01765.
- 2 H2O + MNXM1746 => MNXM729302 + MNXM383 in the cytosol_10. MNXR102070_c10, encoded by HLX51_12285.
- H2O + MNXM2239 => MNXM729302 + MNXM383 in the cytosol_10. MNXR154639_c10, encoded by HLX51_06780.
- H2O + MNXM2617 => MNXM729302 + MNXM1312 in the cytosol_10. MNXR154640_c10, encoded by HLX51_06780.
- H2O + MNXM1054 => MNXM1522 in the cytosol_10. MNXR108868_c10, encoded by HLX51_08330.
- 2 H2O + MNXM4430 => MNXM729302 + MNXM728199 in the cytosol_10. MNXR109509_c10, encoded by HLX51_12285.
- MNXM1107905 => MNXM13 + MNXM1106156 in the cytosol_10. MNXR191991_c10, encoded by HLX51_13985.
- H2O + MNXM3208 => MNXM729302 + MNXM728199 in the cytosol_10. MNXR95816_c10, encoded by HLX51_06780.
- H2O + MNXM1545 => MNXM729302 + MNXM1122 in the cytosol_10. MNXR109682_c10, encoded by HLX51_13920.
- H2O + MNXM1092627 => MNXM729302 + MNXM217 in the cytosol_10. MNXR109702_c10, encoded by HLX51_06780.
- 2 H2O + MNXM3919 => MNXM729302 + MNXM217 in the cytosol_10. MNXR109703_c10, encoded by HLX51_12285.
- H2O + MNXM1104465 => 2 MNXM1 + MNXM727276 + MNXM738432 in the cytosol_10. MNXR125932_c10, encoded by HLX51_14835.
- 2 MNXM731953 + MNXM13204 => 2 MNXM1 + 2 MNXM731962 + MNXM723089 in the cytosol_10. MNXR152585_c10, encoded by HLX51_00305.
- H2O + MNXM731274 => MNXM729302 + MNXM739620 in the cytosol_10. MNXR148454_c10, encoded by HLX51_06780.
- H2O + MNXM162484 => MNXM1 + MNXM236 + MNXM740696 in the cytosol_10. MNXR136038_c10, no gene assigned.
- H2O + MNXM1103962 => 2 MNXM1 + MNXM727276 + MNXM2976 in the cytosol_10. MNXR188754_c10, no gene assigned.
- H2O + MNXM735506 => 2 MNXM1 + MNXM727276 + MNXM1108069 in the cytosol_10. MNXR153474_c10, no gene assigned.
- H2O + MNXM741812 => 2 MNXM1 + MNXM727276 + MNXM1108303 in the cytosol_10. MNXR153479_c10, no gene assigned.
- H2O + MNXM1105681 => 2 MNXM1 + MNXM727276 + MNXM727959 in the cytosol_10. MNXR191312_c10, no gene assigned.
- H2O + MNXM1104071 => 2 MNXM1 + MNXM727276 + MNXM3995 in the cytosol_10. MNXR190990_c10, no gene assigned.
- H2O + MNXM1104037 => 2 MNXM1 + MNXM727276 + MNXM5607 in the cytosol_10. MNXR189199_c10, no gene assigned.
- H2O + MNXM1104493 => 2 MNXM1 + MNXM727276 + MNXM1107770 in the cytosol_10. MNXR146771_c10, no gene assigned.
- H2O + MNXM727062 => MNXM1 + MNXM9 + MNXM89612 in the cytosol_10. MNXR149861_c10, encoded by HLX51_10520.
- MNXM1106026 + MNXM2126 => MNXM1 + MNXM1101285 + MNXM1106054 in the cytosol_10. MNXR192601_c10, encoded by HLX51_11555.
- H2O + MNXM727061 => MNXM9 + MNXM89612 in the cytosol_10. MNXR149860_c10, encoded by HLX51_10520.
- H2O + MNXM11529 => MNXM9 + MNXM1108092 in the cytosol_10. MNXR122463_c10, no gene assigned.
- H2O + MNXM6439 => MNXM1 + MNXM236 + MNXM740696 in the cytosol_10. MNXR150166_c10, no gene assigned.
- MNXM1805 => MNXM13 + MNXM114184 in the cytosol_10. MNXR110387_c10, no gene assigned.
- H2O + MNXM1137 => MNXM1 + MNXM13 + MNXM114184 in the cytosol_10. MNXR110012_c10, no gene assigned.
- MNXM728213 => H2O + MNXM555 in the cytosol_10. MNXR146201_c10, no gene assigned.
- H2O + MNXM1137 => MNXM1 + MNXM13 + MNXM738834 in the cytosol_10. MNXR134600_c10, no gene assigned.
- H2O + MNXM738834 => MNXM1 + MNXM584 in the cytosol_10. MNXR95769_c10, encoded by HLX51_09245 or HLX51_14820.
- MNXM733515 => MNXM1093344 in the cytosol_13. MNXR95153_c13, no gene assigned.
- H2O + MNXM739017 => MNXM59271 + MNXM3060 in the cytosol_13. MNXR152897_c13, encoded by HLV40_RS01995.
- H2O + MNXM3060 => MNXM1105935 + MNXM90585 in the cytosol_13. MNXR190619_c13, encoded by HLV40_RS01180.
- MNXM90585 + MNXM1107672 => H2O + MNXM734073 in the cytosol_13. MNXR152962_c13_r, encoded by HLV39_RS04975 or HLV39_RS07165.
- H2O + MNXM734073 => MNXM90585 + MNXM1107672 in the cytosol_13. MNXR152962_c13, encoded by HLV39_RS04975 or HLV39_RS07165.
- MNXM3060 + MNXM1107672 => H2O + MNXM63489 in the cytosol_13. MNXR192675_c13_r, encoded by HLV39_RS04975 or HLV39_RS07165.
- H2O + MNXM63489 => MNXM1107671 + MNXM3060 in the cytosol_13. MNXR192674_c13, encoded by HLV40_RS01995.
- H2O + MNXM63489 => MNXM1105935 + MNXM734072 in the cytosol_13. MNXR152895_c13, encoded by HLV40_RS01180.
- H2O + MNXM734072 => MNXM1107671 + MNXM90585 in the cytosol_13. MNXR152961_c13, encoded by HLV40_RS01995.
- MNXM59271 + MNXM90585 => H2O + MNXM737949 in the cytosol_13. MNXR152964_c13_r, encoded by HLV39_RS04975 or HLV39_RS07165.
- H2O + MNXM737949 => MNXM59271 + MNXM90585 in the cytosol_13. MNXR152964_c13, encoded by HLV39_RS04975 or HLV39_RS07165.
- H2O + MNXM63489 => MNXM3060 + MNXM1107672 in the cytosol_13. MNXR192675_c13, encoded by HLV39_RS04975 or HLV39_RS07165.
- H2O + MNXM739017 => MNXM1105935 + MNXM737948 in the cytosol_13. MNXR152901_c13, encoded by HLV40_RS01180.
- H2O + MNXM737948 => MNXM59271 + MNXM90585 in the cytosol_13. MNXR152963_c13, encoded by HLV40_RS01995.
- H2O + MNXM8670 => MNXM1 + MNXM114 + MNXM29 in the cytosol_13. MNXR137142_c13, encoded by HLV40_RS07695.
- H2O + MNXM1094047 => MNXM114 + MNXM741173 + MNXM1107769 in the cytosol_13. MNXR154648_c13, encoded by HLV40_RS07695.
- H2O + MNXM1093318 => MNXM29 + MNXM741173 + MNXM1106164 in the cytosol_13. MNXR154649_c13, encoded by HLV40_RS07695.
- H2O + MNXM1093069 => 2 MNXM29 + MNXM37 in the cytosol_13. MNXR154650_c13, encoded by HLV40_RS07695.
- H2O + MNXM1094117 => MNXM29 + MNXM741173 + MNXM737787 in the cytosol_13. MNXR154651_c13, encoded by HLV40_RS07695.
- H2O + MNXM1092541 => MNXM1105732 + MNXM1107769 in the cytosol_13. MNXR154660_c13, encoded by HLV40_RS09905 or HLV40_RS12845.
- H2O + MNXM1092542 => MNXM1105732 + MNXM1106762 in the cytosol_13. MNXR154661_c13, encoded by HLV40_RS09905 or HLV40_RS12845.
- H2O + MNXM1092543 => MNXM1105732 + MNXM142 in the cytosol_13. MNXR154662_c13, encoded by HLV40_RS09905 or HLV40_RS12845.
- H2O + MNXM1092544 => MNXM1105732 + MNXM741553 in the cytosol_13. MNXR154663_c13, encoded by HLV40_RS09905 or HLV40_RS12845.
- H2O + MNXM1093067 => MNXM29 + MNXM37 in the cytosol_13. MNXR154664_c13, encoded by HLV40_RS09905 or HLV40_RS12845.
- H2O + MNXM1093068 => MNXM29 + MNXM741173 in the cytosol_13. MNXR154665_c13, encoded by HLV40_RS09905 or HLV40_RS12845.
- H2O + MNXM1093070 => MNXM29 + MNXM738804 in the cytosol_13. MNXR154666_c13, encoded by HLV40_RS09905 or HLV40_RS12845.
- H2O + MNXM1093071 => MNXM29 + MNXM737787 in the cytosol_13. MNXR154667_c13, encoded by HLV40_RS09905 or HLV40_RS12845.
- H2O + MNXM1093180 => MNXM29 + MNXM1107769 in the cytosol_13. MNXR154668_c13, encoded by HLV40_RS09905 or HLV40_RS12845.
- H2O + MNXM1093181 => 2 MNXM1107769 in the cytosol_13. MNXR154669_c13, encoded by HLV40_RS09905 or HLV40_RS12845.
- H2O + MNXM739962 => MNXM114 + MNXM29 in the cytosol_13. MNXR152982_c13, encoded by HLV40_RS09705 or HLV40_RS09905 or HLV40_RS12845.
- H+ + L-Arginine => CO2 + Agmatine in the extracellular space. MNXR95940_e13, encoded by HLV40_RS05550.
- L-Asparagine + H2O => L-Aspartate + Ammonium in the extracellular space. MNXR192440_e13, encoded by HLV40_RS01345.
- 2 Hydrogen peroxide => O2 + 2 H2O in the extracellular space. MNXR96455_e13, encoded by HLV40_RS01690.
- H2O + MNXM1547 => MNXM1 + MNXM90 + MNXM58 in the cytosol_13. MNXR96704_c13, encoded by HLV40_RS14715.
- MNXM11903 => MNXM1 + MNXM8372 + MNXM726712 in the cytosol_13. MNXR96799_c13, encoded by HLV40_RS13265.
- H2O + MNXM728947 => MNXM117 + MNXM300 in the cytosol_13. MNXR107056_c13, encoded by HLV40_RS15630.
- 4 H+ + O2 + 4 MNXM734750 => 4 Copper + 2 H2O in the extracellular space. MNXR96948_e13, encoded by HLV40_RS10415.
- H2O + MNXM726813 => MNXM1105935 + MNXM1105999 in the cytosol_13. MNXR190194_c13, no gene assigned.
- H2O + MNXM1101175 => MNXM1092492 in the cytosol_13. MNXR156131_c13, encoded by HLV40_RS10245.
- H2O + MNXM1092492 => MNXM1 + MNXM26 + MNXM840 in the cytosol_13. MNXR154161_c13, encoded by HLV40_RS10250.
- H2O + MNXM725918 => MNXM1105810 + MNXM1105858 in the cytosol_13. MNXR153570_c13, no gene assigned.
- H2O + MNXM2527 => MNXM9 + MNXM89612 in the cytosol_13. MNXR99852_c13, encoded by HLV40_RS12355 or HLV40_RS15725.
- MNXM1734 => H2O + MNXM1627 in the cytosol_13. MNXR99957_c13, encoded by HLV40_RS13510.
- L-Glutamine + H2O => Ammonium + L-Glutamate in the extracellular space. MNXR100030_e13, encoded by HLV40_RS01345.
- H2O + MNXM727715 => 2 MNXM29 in the cytosol_13. MNXR100345_c13, encoded by HLV40_RS09905 or HLV40_RS12845.
- H2O + MNXM739788 => MNXM29 + MNXM741664 in the cytosol_13. MNXR152180_c13, encoded by HLV40_RS09905 or HLV40_RS12845.
- H2O + MNXM367 => MNXM1 + MNXM66 + MNXM90 in the cytosol_13. MNXR100410_c13, encoded by HLV40_RS03490 or HLV40_RS04760.
- H2O + MNXM367 => H+ + Glycerol 3-phosphate + Choline in the extracellular space. MNXR100410_e13, encoded by HLV40_RS01210 or HLV40_RS04760.
- H2O + MNXM1106082 => MNXM1 + MNXM66 + MNXM218 in the cytosol_13. MNXR145114_c13, encoded by HLV40_RS03490 or HLV40_RS04760.
- H2O + MNXM741693 => MNXM1 + MNXM737787 + MNXM66 in the cytosol_13. MNXR145117_c13, encoded by HLV40_RS03490.
- H2O + MNXM741693 => H+ + Glycerol 3-phosphate + L-Serine in the extracellular space. MNXR145117_e13, encoded by HLV40_RS01210 or HLV40_RS04760.
- H2O + MNXM1517 => MNXM1 + MNXM66 + MNXM1105941 in the cytosol_13. MNXR189644_c13, encoded by HLV40_RS01210 or HLV40_RS03490 or HLV40_RS04760.
- 2 Reduced glutathione + Hydrogen peroxide => Oxidized glutathione + 2 H2O in the extracellular space. MNXR100446_e13, encoded by HLV40_RS12470.
- Reduced glutathione + H2O => Cys Gly + L-Glutamate in the extracellular space. MNXR100136_e13, encoded by HLV40_RS14775.
- H2O + MNXM4026 => MNXM1105732 + MNXM741173 in the cytosol_13. MNXR101011_c13, encoded by HLV40_RS09705 or HLV40_RS09905 or HLV40_RS12845.
- Two linked disacharide pentapeptide murein units (uncrosslinked, middle of chain) => D-Alanine + Two disacharide linked murein units, pentapeptide crosslinked tetrapeptide (A2pm->D-ala) (middle of chain) in the extracellular space. MNXR145560_e13, encoded by HLV40_RS00530 or HLV40_RS03710 or HLV40_RS05865.
- Two linked disacharide pentapeptide murein units (uncrosslinked, middle of chain) => D-Alanyl-D-alanine + Two disacharide linked murein units, pentapeptide corsslinked tripeptide (A2pm->A2pm) (middle of chain) in the extracellular space. MNXR152188_e13, encoded by HLV40_RS03810 or HLV40_RS05865.
- Three linked disacharide pentapeptide murein units (uncrosslinked, middle of chain) => 2 D-Alanine + Three disacharide linked murein units (pentapeptide crosslinked tetrapeptide (A2pm->D-ala) tetrapeptide corsslinked tetrapeptide (A2pm->D-ala)) (middle of chain) in the extracellular space. MNXR152190_e13, encoded by HLV40_RS00530 or HLV40_RS05865.
- Two linked disacharide pentapeptide murein units (uncrosslinked, middle of chain) + H2O => D-Alanine + Two linked disacharide pentapeptide and tetrapeptide murein units (uncrosslinked, middle of chain) in the extracellular space. MNXR145562_e13, encoded by HLV40_RS03730 or HLV40_RS04955 or HLV40_RS09840.
- Two linked disacharide pentapeptide murein units (uncrosslinked, middle of chain) + H2O => D-Alanyl-D-alanine + Two linked disacharide pentapeptide and tripeptide murein units (uncrosslinked, middle of chain) in the extracellular space. MNXR152206_e13, encoded by HLV40_RS03810.
- H2O + MNXM726951 => MNXM1107769 + MNXM144 in the cytosol_13. MNXR145207_c13, encoded by HLV40_RS09705.
- Phosphatidylglycerophosphate (didodecanoyl, n-C12:0) + H2O => Phosphatidylglycerol (didodecanoyl, n-C12:0) + Phosphate in the extracellular space. MNXR102560_e13, encoded by HLV40_RS13655.
- Phosphatidylglycerophosphate (ditetradecanoyl, n-C14:0) + H2O => Phosphatidylglycerol (ditetradecanoyl, n-C14:0) + Phosphate in the extracellular space. MNXR102561_e13, encoded by HLV40_RS13655.
- Phosphatidylglycerophosphate (ditetradec-7-enoyl, n-C14:1) + H2O => Phosphatidylglycerol (ditetradec-7-enoyl, n-C14:1) + Phosphate in the extracellular space. MNXR102562_e13, encoded by HLV40_RS13655.
- Phosphatidylglycerophosphate (dihexadecanoyl, n-C16:0) + H2O => Phosphatidylglycerol (dihexadecanoyl, n-C16:0) + Phosphate in the extracellular space. MNXR145980_e13, encoded by HLV40_RS13655.
- Phosphatidylglycerophosphate (dihexadec-9-enoyl, n-C16:1) + H2O => Phosphatidylglycerol (dihexadec-9-enoyl, n-C16:1) + Phosphate in the extracellular space. MNXR145982_e13, encoded by HLV40_RS13655.
- Phosphatidylglycerophosphate (dioctadecanoyl, n-C18:0) + H2O => Phosphatidylglycerol (dioctadecanoyl, n-C18:0) + Phosphate in the extracellular space. MNXR145984_e13, encoded by HLV40_RS13655.
- Phosphatidylglycerophosphate (dioctadec-11-enoyl, n-C18:1) + H2O => Phosphatidylglycerol (dioctadec-11-enoyl, n-C18:1) + Phosphate in the extracellular space. MNXR102567_e13, encoded by HLV40_RS13655.
- Phosphatidylethanolamine (ditetradecanoyl, n-C14:0) + H2O => H+ + Tetradecanoate (n-C14:0) + 2-Acyl-sn-glycero-3-phosphoethanolamine (n-C14:0) in the extracellular space. MNXR102975_e13, encoded by HLV40_RS03175.
- Phosphatidylethanolamine (dihexadecanoyl, n-C16:0) + H2O => H+ + Hexadecanoate (n-C16:0) + 2-Acyl-sn-glycero-3-phosphoethanolamine (n-C16:0) in the extracellular space. MNXR102977_e13, encoded by HLV40_RS03175.
- Phosphatidylethanolamine (dihexadec-9enoyl, n-C16:1) + H2O => H+ + Hexadecenoate (n-C16:1) + 2-Acyl-sn-glycero-3-phosphoethanolamine (n-C16:1) in the extracellular space. MNXR102978_e13, encoded by HLV40_RS03175.
- Phosphatidylethanolamine (dioctadecanoyl, n-C18:0) + H2O => H+ + Octadecanoate (n-C18:0) + 2-Acyl-sn-glycero-3-phosphoethanolamine (n-C18:0) in the extracellular space. MNXR146078_e13, encoded by HLV40_RS03175.
- Phosphatidylethanolamine (dioctadec-11-enoyl, n-C18:1) + H2O => H+ + Octadecenoate (n-C18:1) + 2-Acyl-sn-glycero-3-phosphoethanolamine (n-C18:1) in the extracellular space. MNXR102980_e13, encoded by HLV40_RS03175.
- Phosphatidylethanolamine (didodecanoyl, n-C12:0) + H2O => H+ + 1-Acyl-sn-glycero-3-phosphoethanolamine (n-C12:0) + Dodecanoate (n-C12:0) in the extracellular space. MNXR102996_e13, encoded by HLV40_RS03175.
- Phosphatidylethanolamine (ditetradec-7-enoyl, n-C14:1) + H2O => H+ + Tetradecenoate (n-C14:1) + 1-Acyl-sn-glycero-3-phosphoethanolamine (n-C14:1) in the extracellular space. MNXR102998_e13, encoded by HLV40_RS03175.
- Phosphatidylethanolamine (dihexadec-9enoyl, n-C16:1) + H2O => H+ + Hexadecenoate (n-C16:1) + 1-Acyl-sn-glycero-3-phosphoethanolamine (n-C16:1) in the extracellular space. MNXR103000_e13, encoded by HLV40_RS03175.
- 2 H+ + 2 MNXM1107906 => Hydrogen peroxide + O2 in the extracellular space. MNXR191196_e13, encoded by HLV40_RS04360.
- H2O + MNXM1106005 => 2 MNXM1105935 in the cytosol_13. MNXR190172_c13, encoded by HLV40_RS01180.
- H2O + MNXM1091725 => MNXM729302 + MNXM20 in the cytosol_13. MNXR105306_c13, encoded by HLV40_RS07465.
- H2O + MNXM4428 => MNXM729302 + MNXM26 in the cytosol_13. MNXR95815_c13, encoded by HLV40_RS00295.
- H2O + MNXM1091726 => MNXM729302 + MNXM46 in the cytosol_13. MNXR106485_c13, encoded by HLV40_RS07465.
- H2O + MNXM739483 => MNXM1 + MNXM729595 + MNXM737340 in the cytosol_13. MNXR99706_c13, encoded by HLV40_RS10785.
- H2O + MNXM892 => 2 MNXM1 + MNXM9 + MNXM727604 in the cytosol_13. MNXR126095_c13, no gene assigned.
- H2O + MNXM12050 => MNXM1 + MNXM1836 in the cytosol_13. MNXR134320_c13, no gene assigned.
- MNXM2864 => MNXM1 + MNXM444 + MNXM728199 in the cytosol_13. MNXR107589_c13, encoded by HLV40_RS08965 or HLV40_RS12175 or HLV40_RS15630.
- H2O + MNXM164994 => MNXM26 + MNXM644 in the cytosol_13. MNXR95477_c13, encoded by HLV40_RS14660.
- H2O + MNXM3867 => MNXM9 + MNXM526 in the cytosol_13. MNXR105353_c13, encoded by HLV40_RS13170.
- 2 H2O + MNXM1746 => MNXM729302 + MNXM383 in the cytosol_13. MNXR102070_c13, encoded by HLV40_RS01225.
- H2O + MNXM2239 => MNXM729302 + MNXM383 in the cytosol_13. MNXR154639_c13, encoded by HLV40_RS00295.
- H2O + MNXM2617 => MNXM729302 + MNXM1312 in the cytosol_13. MNXR154640_c13, encoded by HLV40_RS00295.
- H2O + MNXM1312 => MNXM192 + MNXM117 in the cytosol_13. MNXR100467_c13, encoded by HLV40_RS12390.
- H2O + MNXM1104129 => MNXM1105934 + MNXM732114 in the cytosol_13. MNXR148201_c13, encoded by HLV40_RS01180.
- MNXM736562 => H2O + MNXM4285 in the cytosol_13. MNXR148301_c13, encoded by HLV40_RS14155.
- H2O + MNXM1104521 => MNXM1105934 + MNXM729462 in the cytosol_13. MNXR148588_c13, encoded by HLV40_RS01180.
- 2 H2O + MNXM4430 => MNXM729302 + MNXM728199 in the cytosol_13. MNXR109509_c13, encoded by HLV40_RS14600 or HLV40_RS14635.
- MNXM1107905 => MNXM13 + MNXM1106156 in the cytosol_13. MNXR191991_c13, encoded by HLV40_RS03995 or HLV40_RS09940.
- H2O + MNXM3208 => MNXM729302 + MNXM728199 in the cytosol_13. MNXR95816_c13, encoded by HLV40_RS00295.
- H2O + MNXM1545 => MNXM729302 + MNXM1122 in the cytosol_13. MNXR109682_c13, encoded by HLV40_RS00295.
- H2O + MNXM1092627 => MNXM729302 + MNXM217 in the cytosol_13. MNXR109702_c13, encoded by HLV40_RS00295.
- 2 H2O + MNXM3919 => MNXM729302 + MNXM217 in the cytosol_13. MNXR109703_c13, encoded by HLV40_RS01225.
- H2O + MNXM1101175 => MNXM2023 in the cytosol_13. MNXR110696_c13, encoded by HLV40_RS06735.
- H2O + MNXM737914 => MNXM1 + MNXM9 + MNXM730849 in the cytosol_13. MNXR149859_c13, encoded by HLV40_RS13170.
- H2O + MNXM7311 => 2 MNXM95327 in the cytosol_13. MNXR106363_c13, encoded by HLV40_RS00320 or HLV40_RS09575.
- H2O + MNXM731274 => MNXM729302 + MNXM739620 in the cytosol_13. MNXR148454_c13, encoded by HLV40_RS00295.
- H2O + MNXM734337 => MNXM741173 + MNXM726751 in the cytosol_13. MNXR135277_c13, encoded by HLV40_RS01780 or HLV40_RS14775.
- H2O + MNXM97270 => MNXM490899 + MNXM728358 in the cytosol_13. MNXR148549_c13, encoded by HLV40_RS07430.
- H2O + MNXM727115 => MNXM1105934 + MNXM737637 in the cytosol_13. MNXR148823_c13, encoded by HLV40_RS01180.
- H2O + MNXM741695 => MNXM1 + MNXM737787 + MNXM66 in the cytosol_13. MNXR145118_c13, encoded by HLV40_RS04760.
- MNXM83848 => MNXM1 + MNXM1104173 in the cytosol_13. MNXR135998_c13, encoded by HLV40_RS15605.
- H2O + MNXM1103962 => 2 MNXM1 + MNXM727276 + MNXM2976 in the cytosol_13. MNXR188754_c13, no gene assigned.
- H2O + MNXM741812 => 2 MNXM1 + MNXM727276 + MNXM1108303 in the cytosol_13. MNXR153479_c13, no gene assigned.
- H2O + MNXM1105681 => 2 MNXM1 + MNXM727276 + MNXM727959 in the cytosol_13. MNXR191312_c13, no gene assigned.
- H2O + MNXM1104071 => 2 MNXM1 + MNXM727276 + MNXM3995 in the cytosol_13. MNXR190990_c13, no gene assigned.
- H2O + MNXM1104037 => 2 MNXM1 + MNXM727276 + MNXM5607 in the cytosol_13. MNXR189199_c13, no gene assigned.
- H2O + MNXM1104493 => 2 MNXM1 + MNXM727276 + MNXM1107770 in the cytosol_13. MNXR146771_c13, no gene assigned.
- H2O + MNXM6129 => MNXM1 + MNXM11 + MNXM3196 in the cytosol_13. MNXR111800_c13, encoded by HLV40_RS00320 or HLV40_RS09575.
- H2O + MNXM40494 => MNXM1105732 + MNXM1108206 in the cytosol_13. MNXR123344_c13, encoded by HLV40_RS09705.
- H2O + MNXM55287 => MNXM29 + MNXM738804 in the cytosol_13. MNXR123343_c13, encoded by HLV40_RS09705.
- H2O + MNXM731366 => MNXM29 + MNXM1108206 in the cytosol_13. MNXR140947_c13, encoded by HLV40_RS09705.
- H2O + MNXM40495 => MNXM1105732 + MNXM37 in the cytosol_13. MNXR123345_c13, encoded by HLV40_RS09705.
- H2O + MNXM15783 => MNXM1105732 + MNXM29 in the cytosol_13. MNXR123346_c13, encoded by HLV40_RS09705.
- H2O + MNXM40496 => MNXM1105732 + MNXM1107769 in the cytosol_13. MNXR123347_c13, encoded by HLV40_RS09705.
- H2O + MNXM729872 => MNXM1105732 + MNXM1106761 in the cytosol_13. MNXR123348_c13, encoded by HLV40_RS09705.
- H2O + MNXM55276 => MNXM29 + MNXM37 in the cytosol_13. MNXR123351_c13, encoded by HLV40_RS09705.
- H2O + MNXM1106005 => 2 MNXM2138 in the cytosol_13. MNXR173074_c13, encoded by HLV40_RS01180.
- H2O + MNXM1104129 => MNXM732114 + MNXM2543 in the cytosol_13. MNXR173336_c13, encoded by HLV40_RS01180.
- H2O + MNXM1104521 => MNXM729462 + MNXM2543 in the cytosol_13. MNXR169131_c13, encoded by HLV40_RS01180.
- H2O + MNXM727115 => MNXM737637 + MNXM2543 in the cytosol_13. MNXR173393_c13, encoded by HLV40_RS01180.
- MNXM736788 + MNXM496895 => MNXM736874 + MNXM4100 in the cytosol_13. MNXR173680_c13, encoded by HLV40_RS05075 or HLV40_RS12430.
- H2O + MNXM74779 => MNXM9 + MNXM73875 in the cytosol_13. MNXR118016_c13, no gene assigned.
- H2O + MNXM11529 => MNXM9 + MNXM1108092 in the cytosol_13. MNXR122463_c13, encoded by HLV40_RS13170.
- H2O + MNXM739998 => MNXM9 + MNXM737493 in the cytosol_13. MNXR182088_c13, no gene assigned.
- H2O + MNXM734045 => MNXM9 + MNXM734042 in the cytosol_13. MNXR182089_c13, no gene assigned.
- H2O + MNXM1108462 => MNXM9 + MNXM739992 in the cytosol_13. MNXR182090_c13, no gene assigned.
- H2O + MNXM799 => MNXM23 + MNXM1107703 in the cytosol_13. MNXR191965_c13, encoded by HLV39_RS08505 and HLV39_RS04065.
- H2O + MNXM1137716 => MNXM9 + MNXM1105941 in the cytosol_13. MNXR195409_c13, encoded by HLV39_RS00860 and HLV39_RS04370.
- H2O + MNXM83848 => 2 MNXM1 + MNXM727276 + MNXM83847 in the cytosol_13. MNXR135801_c13, encoded by HLV39_RS01170.
- H2O + MNXM146502 => MNXM1 + MNXM1106891 + MNXM83847 in the cytosol_13. MNXR135887_c13, encoded by HLV39_RS06970.
- H2O + MNXM2063 => MNXM9 + MNXM1105941 in the cytosol_13. MNXR189729_c13, encoded by HLV39_RS00860 and HLV39_RS04370.
- H2O + MNXM1106687 => MNXM1 + MNXM1101474 + MNXM1104823 in the cytosol_13. MNXR106766_c13, encoded by HLV39_RS01295.
- H2O + MNXM146497 => MNXM1 + MNXM734941 + MNXM83847 in the cytosol_13. MNXR135882_c13, encoded by HLV39_RS06970.
- MNXM728213 => H2O + MNXM555 in the cytosol_13. MNXR146201_c13, no gene assigned.
- H2O + MNXM2074 => MNXM9 + MNXM222 in the cytosol_13. MNXR102543_c13, encoded by HLV39_RS00925 or HLV39_RS11635 or HLV39_RS11635.
- H2O + MNXM5490 => 2 MNXM1 + MNXM66 + MNXM83847 in the cytosol_13. MNXR135863_c13, encoded by HLV39_RS06970.
- H2O + MNXM739017 => MNXM59271 + MNXM3060 in the cytosol_8. MNXR152897_c8, encoded by HLX50_07405 or HLX50_17060.
- H2O + MNXM3060 => MNXM1105935 + MNXM90585 in the cytosol_8. MNXR190619_c8, no gene assigned.
- MNXM90585 + MNXM1107672 => H2O + MNXM734073 in the cytosol_8. MNXR152962_c8_r, encoded by HLX50_07405 or HLX50_20430.
- H2O + MNXM734073 => MNXM90585 + MNXM1107672 in the cytosol_8. MNXR152962_c8, encoded by HLX50_07405 or HLX50_20430.
- MNXM3060 + MNXM1107672 => H2O + MNXM63489 in the cytosol_8. MNXR192675_c8_r, encoded by HLX50_07405 or HLX50_20430.
- H2O + MNXM63489 => MNXM1107671 + MNXM3060 in the cytosol_8. MNXR192674_c8, encoded by HLX50_07405 or HLX50_17060.
- H2O + MNXM63489 => MNXM3060 + MNXM1107672 in the cytosol_8. MNXR192675_c8, encoded by HLX50_07405 or HLX50_20430.
- MNXM59271 + MNXM90585 => H2O + MNXM737949 in the cytosol_8. MNXR152964_c8_r, encoded by HLX50_07405 or HLX50_20430.
- H2O + MNXM737949 => MNXM59271 + MNXM90585 in the cytosol_8. MNXR152964_c8, encoded by HLX50_07405 or HLX50_20430.
- H2O + MNXM739017 => MNXM1105935 + MNXM737948 in the cytosol_8. MNXR152901_c8, no gene assigned.
- H2O + MNXM737948 => MNXM59271 + MNXM90585 in the cytosol_8. MNXR152963_c8, encoded by HLX50_07405 or HLX50_17060.
- H2O + MNXM737948 => MNXM1105731 + MNXM734072 in the cytosol_8. MNXR152965_c8, no gene assigned.
- H2O + MNXM734072 => MNXM1107671 + MNXM90585 in the cytosol_8. MNXR152961_c8, encoded by HLX50_07405 or HLX50_17060.
- H2O + MNXM8670 => MNXM1 + MNXM114 + MNXM29 in the cytosol_8. MNXR137142_c8, encoded by HLX50_06125.
- H2O + MNXM1093318 => MNXM29 + MNXM741173 + MNXM1106164 in the cytosol_8. MNXR154649_c8, encoded by HLX50_06125.
- H2O + MNXM1093069 => 2 MNXM29 + MNXM37 in the cytosol_8. MNXR154650_c8, encoded by HLX50_06125.
- H2O + MNXM1094117 => MNXM29 + MNXM741173 + MNXM737787 in the cytosol_8. MNXR154651_c8, encoded by HLX50_06125.
- H2O + MNXM1092541 => MNXM1105732 + MNXM1107769 in the cytosol_8. MNXR154660_c8, encoded by HLX50_07235 or HLX50_22625.
- H2O + MNXM1092542 => MNXM1105732 + MNXM1106762 in the cytosol_8. MNXR154661_c8, encoded by HLX50_07235 or HLX50_22625.
- H2O + MNXM1092543 => MNXM1105732 + MNXM142 in the cytosol_8. MNXR154662_c8, encoded by HLX50_07235 or HLX50_22625.
- H2O + MNXM1092544 => MNXM1105732 + MNXM741553 in the cytosol_8. MNXR154663_c8, encoded by HLX50_07235 or HLX50_22625.
- H2O + MNXM1093067 => MNXM29 + MNXM37 in the cytosol_8. MNXR154664_c8, encoded by HLX50_07235 or HLX50_22625.
- H2O + MNXM1093068 => MNXM29 + MNXM741173 in the cytosol_8. MNXR154665_c8, encoded by HLX50_07235 or HLX50_22625.
- H2O + MNXM1093070 => MNXM29 + MNXM738804 in the cytosol_8. MNXR154666_c8, encoded by HLX50_07235 or HLX50_22625.
- H2O + MNXM1093071 => MNXM29 + MNXM737787 in the cytosol_8. MNXR154667_c8, encoded by HLX50_07235 or HLX50_22625.
- H2O + MNXM1093180 => MNXM29 + MNXM1107769 in the cytosol_8. MNXR154668_c8, encoded by HLX50_07235 or HLX50_22625.
- H2O + MNXM1093181 => 2 MNXM1107769 in the cytosol_8. MNXR154669_c8, encoded by HLX50_07235 or HLX50_22625.
- H2O + MNXM739962 => MNXM114 + MNXM29 in the cytosol_8. MNXR152982_c8, encoded by HLX50_07235 or HLX50_22625.
- H+ + L-Arginine => CO2 + Agmatine in the extracellular space. MNXR95940_e8, encoded by HLX50_04540.